AGORA2 Enterococcus faecalis B69486: CoA synthesis
Organism: Enterococcus faecalis B69486
10 reactions and 11 genes.

1. acyl-carrier protein synthase, EC 2.7.8.7
   apoprotein + CoA → acyl carrier protein + H+ + adenosine 3,5-bismonophosphate(4-)  (cytosol)
   Genes: Q99_RS13940

2. 2-dehydropantoate 2-reductase, EC 1.1.1.169
   2-Dehydropantoate + H+ + NADPH → NADP+ + (R)-Pantoate  (cytosol)
   Genes: 1151189.3.1116.peg or 1151189.3.417.peg

3. pantothenate synthase, EC 6.3.2.1
   beta-alanine + ATP + (R)-Pantoate → AMP + H+ + (R)-Pantothenate + Diphosphate  (cytosol)
   Genes: 1151189.3.917.peg or 1151189.3.918.peg

4. Pantothenate Kinase, EC 2.7.1.33
   ATP + (R)-Pantothenate → D-4-Phosphopantothenate + ADP + H+  (cytosol)
   Genes: 1151189.3.2730_7.peg

5. Phosphopantothenate-Cysteine Ligase, EC 6.3.2.-, 6.3.2.5
   D-4-Phosphopantothenate + ATP + L-cysteine → N-((R)-4-Phosphopantothenoyl)-L-cysteine + AMP + H+ + Diphosphate  (cytosol)
   Genes: Q99_RS05475

6. Phosphopantothenoylcysteine Decarboxylase, EC 4.1.1.36
   N-((R)-4-Phosphopantothenoyl)-L-cysteine + H+ → CO2 + Pantetheine 4-phosphate  (cytosol)
   Genes: 1151189.3.254.peg

7. Phosphopantetheine Adenylyltransferase (Ec 2.7.7.3)
   ATP + H+ + Pantetheine 4-phosphate → Dephospho-CoA + Diphosphate  (cytosol)
   Genes: 1151189.3.411_15.peg

8. Dephospho Coenzyme A Kinase, EC 2.7.1.24
   ATP + Dephospho-CoA → ADP + CoA + H+  (cytosol)
   Genes: 1151189.3.1871_12.peg

9. ATP:Pantothenate 4-Phosphotransferase, EC 2.7.1.33
   ATP + pantetheine ⇌ ADP + H+ + Pantetheine 4-phosphate  (cytosol)
   Genes: 1151189.3.2730_7.peg

10. (R)-4-Phosphopantothenate:L-Cysteine Ligase Ec:6.3.2.5
   D-4-Phosphopantothenate + CTP + L-cysteine → N-((R)-4-Phosphopantothenoyl)-L-cysteine + CMP + H+ + Diphosphate  (cytosol)
   Genes: 1151189.3.255.peg

Genes: Q99_RS13940, 1151189.3.1871_12.peg, 1151189.3.1116.peg, 1151189.3.417.peg, 1151189.3.917.peg, 1151189.3.918.peg, 1151189.3.2730_7.peg, 1151189.3.254.peg, Q99_RS05475, 1151189.3.411_15.peg, 1151189.3.255.peg